Model Exported from COBRA Toolbox (emilpaulitz/PCM): MetaCyc:traumatin and (Z)-3-hexen-1-yl acetate biosynthesis
Organism: an organism or community that the file does not name
3 reactions and 3 genes.

1. 13-lipoperoxidase (LOX_h_EXP_1), EC 1.13.11.12
   O2, oxygen [chloroplast] + [FA0101] FA 18:3(9Z,12Z,15Z) [chloroplastMembrane] + 0.381176 prot_G00061 [chloroplast] -> [FA0200] FA 18:3;O2 [(9Z,11E,15Z)-(13S)-Hydroperoxyoctadeca-9,11,15-trienoate] [chloroplastMembrane]
   Genes: ATIshikawa_1G60310

2. 13-lipoperoxidase (LOX_h_EXP_2), EC 1.13.11.12
   O2, oxygen [chloroplast] + [FA0101] FA 18:3(9Z,12Z,15Z) [chloroplastMembrane] + 0.382361 prot_G00118 [chloroplast] -> [FA0200] FA 18:3;O2 [(9Z,11E,15Z)-(13S)-Hydroperoxyoctadeca-9,11,15-trienoate] [chloroplastMembrane]
   Genes: ATIshikawa_1G64900

3. 13-lipoperoxidase (LOX_h_EXP_3), EC 1.13.11.12
   O2, oxygen [chloroplast] + [FA0101] FA 18:3(9Z,12Z,15Z) [chloroplastMembrane] + 0.372626 prot_G00809 [chloroplast] -> [FA0200] FA 18:3;O2 [(9Z,11E,15Z)-(13S)-Hydroperoxyoctadeca-9,11,15-trienoate] [chloroplastMembrane]
   Genes: ATIshikawa_3G41160

Genes: ATIshikawa_1G60310, ATIshikawa_1G64900, ATIshikawa_3G41160